Biotin metabolism in Homo sapiens
Subsystem of blankName (saracardoso/Metabolic_Models), a genome-scale metabolic model of Homo sapiens. It holds 14 reactions and 4 genes.

1. MAR07662, EC 3.5.1.12
   biocytin + H2O -> biotin + lysine  (nucleus)
   Genes: BTD
   KEGG R01077; MetaNetX MNXR106815, MNXR96331

2. MAR07663, EC 3.5.1.12
   biocytin + H2O -> biotin + lysine  (extracellular)
   Genes: BTD
   KEGG R01077; MetaNetX MNXR106815, MNXR96331

3. MAR07661, EC 3.5.1.12
   biocytin + H2O -> biotin + lysine  (cytosol)
   Genes: BTD
   KEGG R01077; MetaNetX MNXR106815, MNXR96331

4. MAR07668, EC 6.3.4.9, 6.3.4.10, 6.3.4.11, 6.3.4.15
   ATP + biotin + H+ -> biotinyl-5-AMP + PPi  (cytosol)
   Genes: HLCS
   KEGG R01074; MetaNetX MNXR96208

5. MAR07670, EC 6.3.4.9, 6.3.4.10, 6.3.4.11, 6.3.4.15
   apoC-lys + biotinyl-5-AMP -> AMP + apoC-lys_btn + H+  (cytosol)
   Genes: HLCS
   KEGG R05145; MetaNetX MNXR109352, MNXR96332

6. MAR07671, EC 3.4.-.-
   apoC-lys_btn + H2O -> MAM00185c + biocytin  (cytosol)
   KEGG R04869; MetaNetX MNXR109178

7. MAR07669
   MAM00185c + lysine -> apoC-lys + H+ + H2O  (cytosol)
   MetaNetX MNXR95887

8. MAR07672, EC 6.3.4.14
   apoC-lys_btn + ATP + HCO3- -> ADP + carboxybiotin-carboxyl-carrier + H+ + Pi  (cytosol)
   Genes: ACACB or ACACA
   KEGG R04385; MetaNetX MNXR96330 Closed in the default model.

9. MAR07673, EC 6.4.1.2
   acetyl-CoA + carboxybiotin-carboxyl-carrier -> apoC-lys_btn + malonyl-CoA  (cytosol)
   Genes: ACACB or ACACA
   KEGG R04386; MetaNetX MNXR95220 Closed in the default model.

10. Apocarboxylase Formation, Mitochondrial (MAR00073)
   lysine + MAM00185m -> H+ + H2O + apoC-lys  (mitochondria)
   MetaNetX MNXR95887

11. Holocarboxylase Synthestase (Biotin Protein Ligase), Mitochondrial (MAR00092), EC 3.5.1.12
   apoC-lys + biotinyl-5-AMP -> AMP + H+ + apoC-lys_btn  (mitochondria)
   Genes: HLCS
   MetaNetX MNXR96332

12. Proteolysis of ApoC-Lys-Biotin, Mitochondrial (MAR00074)
   H2O + apoC-lys_btn -> MAM00185m + biocytin  (mitochondria)
   MetaNetX MNXR95888

13. Biotinidase (Biotin), Mitochondrial (MAR00091), EC 3.5.1.12
   H2O + biocytin -> lysine + biotin  (mitochondria)
   Genes: BTD
   Evidence: PMID 12459313, 15059618
   MetaNetX MNXR96331

14. Biotin-[Acetyl Coenzyme A-Carboxylase] Ligase, Mitochondrial (MAR00086), EC 6.3.4.15
   ATP + H+ + biotin -> PPi + biotinyl-5-AMP  (mitochondria)
   Genes: HLCS
   Evidence: PMID 12459313, 7842009
   MetaNetX MNXR96208